One subsystem of AGORA2 Campylobacter fetus subsp fetus 006A 0073, a genome-scale metabolic model of Campylobacter fetus subsp fetus 006A 0073, version 2.01: 10 reactions and 1 gene.

- ATP + Cobinamide + H+ <-> Adenosyl cobinamide + triphosphate(5-) in the cytosol. Cobinamide adenyltransferase (EC 2.5.1.17), no gene assigned.
- Adenosyl cobinamide + ATP -> Adenosyl cobinamide phosphate + ADP + H+ in the cytosol. Adenosyl cobinamide kinase (EC 2.7.1.156), no gene assigned.
- Adenosyl cobinamide phosphate + GTP + H+ -> Adenosine-GDP-cobinamide + Diphosphate in the cytosol. Adenosyl cobinamide phosphate guanyltransferase (EC 2.7.1.156), no gene assigned.
- Adenosine-GDP-cobinamide + N1-(alpha-D-ribosyl)-5,6-dimethylbenzimidazole -> Adenosylcobalamin + GMP + H+ in the cytosol. Adenosylcobalamin 5-phosphate synthase (EC 3.1.3.73), no gene assigned.
- 2 S-Adenosyl-L-methionine + Coproporphyrinogen III -> 2 CO2 + 2 5-Deoxyadenosine + 2 L-methionine + Protoporphyrinogen IX in the cytosol. Oxygen Independent coproporphyrinogen-III oxidase (EC 1.3.99.22), encoded by AVZ35_RS01185.
- 3 Fumarate + Protoporphyrinogen IX -> Protoporphyrin + 3 Succinate in the cytosol. protoporphyrinogen oxidase (anaerobic) (EC 1.3.3.4), no gene assigned.
- N1-(5-Phospho-alpha-D-ribosyl)-5,6-dimethylbenzimidazole + H2O -> phosphate + N1-(alpha-D-ribosyl)-5,6-dimethylbenzimidazole in the cytosol. alpha-ribazole 5-phosphate phosphatase (EC 3.1.3.-), no gene assigned.
- 2 S-Adenosyl-L-methionine + Uroporphyrinogen III -> 2 S-Adenosyl-L-homocysteine + dihydrosirohydrochlorin + H+ in the cytosol. uroporphyrinogen methyltransferase (EC 2.1.1.107), no gene assigned.
- dihydrosirohydrochlorin + NAD+ -> H+ + NADH + sirohydrochlorin in the cytosol. sirohydrochlorin dehydrogenase (NAD) (EC 1.3.1.76, 2.1.1.107), no gene assigned.
- Fe2+ + sirohydrochlorin -> 3 H+ + Siroheme in the cytosol. sirohydrochlorin ferrochelatase (EC 2.1.1.107, 1.3.1.76, 4.99.1.4), no gene assigned.

Subsystem: Vitamin B12 metabolism